# Cardiolipin Biosynthesis CL(11:0/14:0/i-18:0/21:0) (PW260449)

Organism: Mus musculus
Category: Metabolic
Propagated by homology from PW185949

## Description
Cardiolipin (CL) is an important component of the inner mitochondrial membrane where it constitutes about 20% of the total lipid composition. It is essential for the optimal function of numerous enzymes that are involved in mitochondrial energy metabolism (Wikipedia). Cardiolipin biosynthesis occurs mainly in the mitochondria, but there also exists an alternative synthesis route for CDP-diacylglycerol that takes place in the endoplasmic reticulum. This second route may supplement this pathway. All membrane-localized enzymes are coloured dark green in the image. First, dihydroxyacetone phosphate (or glycerone phosphate) from glycolysis is used by the cytosolic enzyme glycerol-3-phosphate dehydrogenase [NAD(+)] to synthesize sn-glycerol 3-phosphate. Second, the mitochondrial outer membrane enzyme glycerol-3-phosphate acyltransferase esterifies an acyl-group to the sn-1 position of sn-glycerol 3-phosphate to form 1-acyl-sn-glycerol 3-phosphate (lysophosphatidic acid or LPA). Third, the enzyme 1-acyl-sn-glycerol-3-phosphate acyltransferase converts LPA into phosphatidic acid (PA or 1,2-diacyl-sn-glycerol 3-phosphate) by esterifying an acyl-group to the sn-2 position of the glycerol backbone. PA is then transferred to the inner mitochondrial membrane to continue cardiolipin synthesis. Fourth, magnesium-dependent phosphatidate cytidylyltransferase catalyzes the conversion of PA into CDP-diacylglycerol. Fifth, CDP-diacylglycerol--glycerol-3-phosphate 3-phosphatidyltransferase synthesizes phosphatidylglycerophosphate (PGP). Sixth, phosphatidylglycerophosphatase and protein-tyrosine phosphatase dephosphorylates PGP to form phosphatidylglycerol (PG). Last, cardiolipin synthase catalyzes the synthesis of cardiolipin by transferring a phosphatidyl group from a second CDP-diacylglycerol to PG. It requires a divalent metal cation cofactor.